Glutathione metabolism in an organism or community that the file does not name
Subsystem of caujManual5a (davinsaviro/21soilGEMs), a genome-scale metabolic model of an organism or community that the file does not name. It holds 17 reactions and 24 genes.

- NADP+ + Isocitrate ⇌ NADPH + CO2 + 2-Oxoglutarate + H+ in the cytoplasm. Isocitrate:NADP+ oxidoreductase (decarboxylating) (EC 1.1.1.42), encoded by Cau_ji_chr_1333. Included by getKEGGModelForOrganism (using HMMs)
- L-Ornithine ⇌ CO2 + Putrescine in the cytoplasm. L-ornithine carboxy-lyase (putrescine-forming) (EC 4.1.1.17), encoded by Cau_ji_chr_4338. Included by getKEGGModelForOrganism (using HMMs)
- NADP+ + 6-Phospho-D-gluconate ⇌ NADPH + H+ + 6-Phospho-2-dehydro-D-gluconate in the cytoplasm. 6-phospho-D-gluconate:NADP+ 2-oxidoreductase (EC 1.1.1.43), encoded by Cau_ji_chr_4616 or Cau_ji_chr_2661. Included by getKEGGModelForOrganism (using HMMs)
- NADP+ + beta-D-Glucose 6-phosphate ⇌ NADPH + H+ + D-Glucono-1,5-lactone 6-phosphate in the cytoplasm. beta-D-glucose-6-phosphate:NADP+ 1-oxoreductase (EC 1.1.1.49, 1.1.1.363), encoded by Cau_ji_chr_3076. Included by getKEGGModelForOrganism (using HMMs)
- NADP+ + 2 Glutathione ⇌ NADPH + H+ + Glutathione disulfide in the cytoplasm. glutathione:NADP+ oxidoreductase (EC 1.8.1.7), encoded by Cau_ji_chr_1317. Included by getKEGGModelForOrganism (using HMMs)
- Hydrogen peroxide + 2 Glutathione ⇌ 2 H2O + Glutathione disulfide in the cytoplasm. glutathione:hydrogen-peroxide oxidoreductase (EC 1.11.1.9), encoded by Cau_ji_chr_2405. Included by getKEGGModelForOrganism (using HMMs)
- 2 Glutathione + ROOH ⇌ H2O + Glutathione disulfide + ROH in the cytoplasm. glutathione:hydroperoxide oxidoreductase (EC 1.11.1.27), encoded by Cau_ji_chr_3125. Included by getKEGGModelForOrganism (using HMMs)
- 2 H2O + ATP + 5-Oxoproline ⇌ ADP + Orthophosphate + L-Glutamate in the cytoplasm. 5-oxo-L-proline amidohydrolase (ATP-hydrolysing) (EC 3.5.2.9), encoded by Cau_ji_chr_1127. Included by getKEGGModelForOrganism (using HMMs)
- H2O + Glutathione ⇌ L-Glutamate + Cys-Gly in the cytoplasm. glutathione gamma-glutamylaminopeptidase (EC 3.4.19.13), encoded by Cau_ji_chr_0741 or Cau_ji_chr_4019 or Cau_ji_chr_0680. Included by getKEGGModelForOrganism (using HMMs)
- ATP + L-Glutamate + L-Cysteine ⇌ ADP + Orthophosphate + gamma-L-Glutamyl-L-cysteine in the cytoplasm. L-glutamate:L-cysteine gamma-ligase (ADP-forming) (EC 6.3.2.2), encoded by Cau_ji_chr_4036. Included by getKEGGModelForOrganism (using HMMs)
- ATP + Glycine + gamma-L-Glutamyl-L-cysteine ⇌ ADP + Orthophosphate + Glutathione in the cytoplasm. gamma-L-glutamyl-L-cysteine:glycine ligase (ADP-forming) (EC 6.3.2.3), encoded by Cau_ji_chr_0253. Included by getKEGGModelForOrganism (using HMMs)
- Glutathione + L-Amino acid ⇌ Cys-Gly + (5-L-Glutamyl)-L-amino acid in the cytoplasm. glutathione:L-amino-acid 5-glutamyltransferase (EC 2.3.2.2), encoded by Cau_ji_chr_0741 or Cau_ji_chr_4019 or Cau_ji_chr_0680. Included by getKEGGModelForOrganism (using HMMs)
- H2O + Cys-Gly ⇌ Glycine + L-Cysteine in the cytoplasm. L-cysteinylglycine dipeptidase (EC 3.4.11.1, 3.4.11.2, 3.4.11.23, 3.4.13.-), encoded by Cau_ji_chr_2171 or Cau_ji_chr_0319 or Cau_ji_chr_1391. Included by getKEGGModelForOrganism (using HMMs)
- H2O + R-S-Cysteinylglycine ⇌ Glycine + S-Substituted L-cysteine in the cytoplasm. rxn12003 (EC 3.4.11.1, 3.4.11.2, 3.4.11.23, 3.4.13.-), encoded by Cau_ji_chr_2171 or Cau_ji_chr_0319 or Cau_ji_chr_1391. Included by getKEGGModelForOrganism (using HMMs)
- Glutathione ⇌ Cys-Gly + 5-Oxoproline in the cytoplasm. glutathione gamma-glutamyl cyclotransferase (5-oxoproline-forming) (EC 4.3.2.7), encoded by Cau_ji_chr_1555. Included by getKEGGModelForOrganism (using HMMs)
- Glutathione + RX ⇌ Halide + R-S-Glutathione in the cytoplasm. RX:glutathione R-transferase (EC 2.5.1.18), encoded by Cau_ji_chr_0539 or Cau_ji_chr_0781 or Cau_ji_chr_3331 or Cau_ji_chr_1096 or Cau_ji_chr_0816 or Cau_ji_chr_3480. Included by getKEGGModelForOrganism (using HMMs)
- H2O + R-S-Glutathione ⇌ L-Glutamate + R-S-Cysteinylglycine in the cytoplasm. (5-glutamyl)-peptide:amino-acid 5-glutamyltransferase (EC 2.3.2.2), encoded by Cau_ji_chr_0741 or Cau_ji_chr_4019 or Cau_ji_chr_0680. Included by getKEGGModelForOrganism (using HMMs)

Genes: Cau_ji_chr_1317, Cau_ji_chr_1127, Cau_ji_chr_1333, Cau_ji_chr_2405, Cau_ji_chr_0741, Cau_ji_chr_4019, Cau_ji_chr_0680, Cau_ji_chr_0253, Cau_ji_chr_4338, Cau_ji_chr_4036, Cau_ji_chr_2171, Cau_ji_chr_0319, Cau_ji_chr_1391, Cau_ji_chr_4616, Cau_ji_chr_2661, Cau_ji_chr_3076, Cau_ji_chr_0539, Cau_ji_chr_0781, Cau_ji_chr_3331, Cau_ji_chr_1096, Cau_ji_chr_0816, Cau_ji_chr_3480, Cau_ji_chr_1555, Cau_ji_chr_3125